One subsystem of pcSecKmarx_NG (edkerk/pcSecYeastSpecies), a genome-scale metabolic model of an organism or community that the file does not name: 21501 reactions and 269 genes (part 11 of 104).
The model file names no subsystems; reactions are grouped by the subsystem or pathway that their identifiers have in BiGG, VMH, KEGG or MetaCyc, so a group may be only a fragment of its pathway.

reaction | equation | compartment | EC | gene rule | PMID
KLMA_20829_DSB_M8_COPII_common_ERGLA_Sec12p_Sar1p_Sec23p_Sec24p_Erv29p COPII formation | KLMA_20829_DSB_M8_COP_coated [endoplasmic reticulum] -> KLMA 20829 DSB M8 COP coated [cytoplasm] | several | - | - | -
KLMA_20829_DSB_M8_COPII_common_ERGLA_Ypt1p_Uso1p_bug1p_Bet3p_Bet5p_Trs20p_Trs23p_Trs31p_Trs33p COPII fusion | H2O [cytoplasm] + GTP [cytoplasm] + KLMA 20829 DSB M8 COP coated [cytoplasm] -> H+ [cytoplasm] + phosphate [cytoplasm] + GDP [cytoplasm] + KLMA 20829 DSB M8[Golgi] [Golgi] | several | - | - | -
KLMA 20829 DSB M9 ERAD misfold sec Kar2p complex | 12 H2O[endoplasmic reticulum] + 12 ATP [endoplasmic reticulum] + KLMA_20829_DSB_M9 [endoplasmic reticulum] -> 12 H+[endoplasmic reticulum] + 12 phosphate [endoplasmic reticulum] + 12 ADP [endoplasmic reticulum] + KLMA_20829_DSB_M9_misf [endoplasmic reticulum] | several | - | - | -
KLMA 20829 DSB M9 ERAD2A sec Pdi1p complex | 2 glutathione [endoplasmic reticulum] + KLMA_20829_DSB_M9_misf [endoplasmic reticulum] -> 2 H+[endoplasmic reticulum] + glutathione disulfide [endoplasmic reticulum] + KLMA_20829_DSB_M9_misf_G1 [endoplasmic reticulum] | several | - | - | -
KLMA_20829_DSB_M9_ER demanosylation_s_ERAD3A_sec_Mns1p_complex | 9 H2O[endoplasmic reticulum] + KLMA_20829_DSB_M9_misf_G1 [endoplasmic reticulum] -> 9 D-mannose [endoplasmic reticulum] + KLMA_20829_DSB_M9_misf_G2 [endoplasmic reticulum] | several | - | - | -
KLMA_20829_DSB_M9_ERNG_FL_NG_Htm1p_Pdi1P complex ER demanosylation | 9 H2O[endoplasmic reticulum] + KLMA_20829_DSB_M9_misf_G2 [endoplasmic reticulum] -> 9 D-mannose [endoplasmic reticulum] + KLMA_20829_DSB_M9_misf_G3 [endoplasmic reticulum] | several | - | - | -
KLMA 20829 DSB M9 cycle accumulation sec pdi1p ero1p complex | 10 oxygen[endoplasmic reticulum] + 20 glutathione [endoplasmic reticulum] + KLMA_20829_DSB_M9_misf [endoplasmic reticulum] -> 10 glutathione disulfide [endoplasmic reticulum] + 10 hydrogen peroxide [endoplasmic reticulum] + KLMA_20829_DSB_M9_misf2 [endoplasmic reticulum] | several | - | - | -
KLMA 20829 DSB M9 cycle accumulation sec acc kar2p complex | 120 H2O[endoplasmic reticulum] + 120 ATP [endoplasmic reticulum] + KLMA_20829_DSB_M9_misf2 [endoplasmic reticulum] -> 120 H+[endoplasmic reticulum] + 120 phosphate [endoplasmic reticulum] + 120 ADP [endoplasmic reticulum] + KLMA_20829_DSB_M9_misfolding_acc [endoplasmic reticulum] | several | - | - | -
KLMA 20830 ERAD misfold sec Kar2p complex | 15 H2O[endoplasmic reticulum] + 15 ATP [endoplasmic reticulum] + KLMA_20830 [endoplasmic reticulum] -> 15 H+[endoplasmic reticulum] + 15 phosphate [endoplasmic reticulum] + 15 ADP [endoplasmic reticulum] + KLMA_20830_misf [endoplasmic reticulum] | several | - | - | -
KLMA 20830 cycle accumulation sec acc kar2p complex | 150 H2O[endoplasmic reticulum] + 150 ATP [endoplasmic reticulum] + KLMA_20830_misf2 [endoplasmic reticulum] -> 150 H+[endoplasmic reticulum] + 150 phosphate [endoplasmic reticulum] + 150 ADP [endoplasmic reticulum] + KLMA_20830_misfolding_acc [endoplasmic reticulum] | several | - | - | -
KLMA_20830_COPII_TransM_ERGL1B_sec_Sec12p_Sar1p_Sec23p_Sec24p_Bet1p_Bos1p_complex Pre budding complex forming for soluble proteins | H2O[endoplasmic reticulum] + GTP [endoplasmic reticulum] + KLMA_20830 [endoplasmic reticulum] -> H+[endoplasmic reticulum] + GDP [endoplasmic reticulum] + phosphate [endoplasmic reticulum] + KLMA_20830_COP_coated [endoplasmic reticulum] | several | - | - | -
KLMA_20830_COPII_common_ERGLA_Sec12p_Sar1p_Sec23p_Sec24p_Erv29p COPII formation | KLMA_20830_COP_coated [endoplasmic reticulum] -> KLMA 20830 COP coated [cytoplasm] | several | - | - | -
KLMA_20830_COPII_common_ERGLA_Ypt1p_Uso1p_bug1p_Bet3p_Bet5p_Trs20p_Trs23p_Trs31p_Trs33p COPII fusion | H2O [cytoplasm] + GTP [cytoplasm] + KLMA 20830 COP coated [cytoplasm] -> H+ [cytoplasm] + phosphate [cytoplasm] + GDP [cytoplasm] + KLMA_20830[Golgi] [Golgi] | several | - | - | -
KLMA_20833_ERNG_FLI_NG_Cwh41p_complex ER Glycan trimming I | 2 H2O[endoplasmic reticulum] + KLMA_20833_G3M9 [endoplasmic reticulum] -> 2 D-glucose[endoplasmic reticulum] + KLMA_20833_G2M9 [endoplasmic reticulum] | several | - | - | -
KLMA_20833_ERNG_FLII_NG_Rot2p_complex ER Glycan trimming II | 2 H2O[endoplasmic reticulum] + KLMA_20833_G2M9 [endoplasmic reticulum] -> 2 D-glucose[endoplasmic reticulum] + KLMA_20833_G1M9 [endoplasmic reticulum] | several | - | - | -
KLMA_20833_ERNG_FLIII_NG_Rot2p_complex ER Glycan trimming III | 2 H2O[endoplasmic reticulum] + KLMA_20833_G1M9 [endoplasmic reticulum] -> 2 D-glucose[endoplasmic reticulum] + KLMA_20833_M9 [endoplasmic reticulum] | several | - | - | -
KLMA_20833_ERNG_FLIV_NG_Mns1p_complex ER demanosylation I | 2 H2O[endoplasmic reticulum] + KLMA_20833_M9 [endoplasmic reticulum] -> 2 D-mannose [endoplasmic reticulum] + KLMA_20833_M8 [endoplasmic reticulum] | several | - | - | -
KLMA_20833_M8_COPII_TransM_ERGL1B_sec_Sec12p_Sar1p_Sec23p_Sec24p_Bet1p_Bos1p_complex Pre budding complex forming for soluble proteins | H2O[endoplasmic reticulum] + GTP [endoplasmic reticulum] + KLMA_20833_M8 [endoplasmic reticulum] -> H+[endoplasmic reticulum] + GDP [endoplasmic reticulum] + phosphate [endoplasmic reticulum] + KLMA_20833_M8_COP_coated [endoplasmic reticulum] | several | - | - | -
KLMA_20833_M8_COPII_common_ERGLA_Sec12p_Sar1p_Sec23p_Sec24p_Erv29p COPII formation | KLMA_20833_M8_COP_coated [endoplasmic reticulum] -> KLMA 20833 M8 COP coated [cytoplasm] | several | - | - | -
KLMA_20833_M8_COPII_common_ERGLA_Ypt1p_Uso1p_bug1p_Bet3p_Bet5p_Trs20p_Trs23p_Trs31p_Trs33p COPII fusion | H2O [cytoplasm] + GTP [cytoplasm] + KLMA 20833 M8 COP coated [cytoplasm] -> H+ [cytoplasm] + phosphate [cytoplasm] + GDP [cytoplasm] + KLMA 20833 M8[Golgi] [Golgi] | several | - | - | -
KLMA 20833 M9 ERAD misfold sec Kar2p complex | 13 H2O[endoplasmic reticulum] + 13 ATP [endoplasmic reticulum] + KLMA_20833_M9 [endoplasmic reticulum] -> 13 H+[endoplasmic reticulum] + 13 phosphate [endoplasmic reticulum] + 13 ADP [endoplasmic reticulum] + KLMA_20833_M9_misf [endoplasmic reticulum] | several | - | - | -
KLMA_20833_M9_ER demanosylation_s_ERAD3A_sec_Mns1p_complex | 2 H2O[endoplasmic reticulum] + KLMA_20833_M9_misf_G1 [endoplasmic reticulum] -> 2 D-mannose [endoplasmic reticulum] + KLMA_20833_M9_misf_G2 [endoplasmic reticulum] | several | - | - | -
KLMA_20833_M9_ERNG_FL_NG_Htm1p_Pdi1P complex ER demanosylation | 2 H2O[endoplasmic reticulum] + KLMA_20833_M9_misf_G2 [endoplasmic reticulum] -> 2 D-mannose [endoplasmic reticulum] + KLMA_20833_M9_misf_G3 [endoplasmic reticulum] | several | - | - | -
KLMA 20833 M9 cycle accumulation sec acc kar2p complex | 130 H2O[endoplasmic reticulum] + 130 ATP [endoplasmic reticulum] + KLMA_20833_M9_misf2 [endoplasmic reticulum] -> 130 H+[endoplasmic reticulum] + 130 phosphate [endoplasmic reticulum] + 130 ADP [endoplasmic reticulum] + KLMA_20833_M9_misfolding_acc [endoplasmic reticulum] | several | - | - | -
KLMA_30001_ERNG_FLI_NG_Cwh41p_complex ER Glycan trimming I | 3 H2O[endoplasmic reticulum] + KLMA_30001_G3M9 [endoplasmic reticulum] -> 3 D-glucose[endoplasmic reticulum] + KLMA_30001_G2M9 [endoplasmic reticulum] | several | - | - | -
KLMA_30001_ERNG_FLII_NG_Rot2p_complex ER Glycan trimming II | 3 H2O[endoplasmic reticulum] + KLMA_30001_G2M9 [endoplasmic reticulum] -> 3 D-glucose[endoplasmic reticulum] + KLMA_30001_G1M9 [endoplasmic reticulum] | several | - | - | -
KLMA_30001_ERNG_FLIII_NG_Rot2p_complex ER Glycan trimming III | 3 H2O[endoplasmic reticulum] + KLMA_30001_G1M9 [endoplasmic reticulum] -> 3 D-glucose[endoplasmic reticulum] + KLMA_30001_M9 [endoplasmic reticulum] | several | - | - | -
KLMA_30001_ERNG_FLIV_NG_Mns1p_complex ER demanosylation I | 3 H2O[endoplasmic reticulum] + KLMA_30001_M9 [endoplasmic reticulum] -> 3 D-mannose [endoplasmic reticulum] + KLMA_30001_M8 [endoplasmic reticulum] | several | - | - | -
KLMA_30001_M8_COPII_TransM_ERGL1B_sec_Sec12p_Sar1p_Sec23p_Sec24p_Bet1p_Bos1p_complex Pre budding complex forming for soluble proteins | H2O[endoplasmic reticulum] + GTP [endoplasmic reticulum] + KLMA_30001_M8 [endoplasmic reticulum] -> H+[endoplasmic reticulum] + GDP [endoplasmic reticulum] + phosphate [endoplasmic reticulum] + KLMA_30001_M8_COP_coated [endoplasmic reticulum] | several | - | - | -
KLMA_30001_M8_COPII_common_ERGLA_Sec12p_Sar1p_Sec23p_Sec24p_Erv29p COPII formation | KLMA_30001_M8_COP_coated [endoplasmic reticulum] -> KLMA 30001 M8 COP coated [cytoplasm] | several | - | - | -
KLMA_30001_M8_COPII_common_ERGLA_Ypt1p_Uso1p_bug1p_Bet3p_Bet5p_Trs20p_Trs23p_Trs31p_Trs33p COPII fusion | H2O [cytoplasm] + GTP [cytoplasm] + KLMA 30001 M8 COP coated [cytoplasm] -> H+ [cytoplasm] + phosphate [cytoplasm] + GDP [cytoplasm] + KLMA 30001 M8[Golgi] [Golgi] | several | - | - | -
KLMA 30001 M9 ERAD misfold sec Kar2p complex | 14 H2O[endoplasmic reticulum] + 14 ATP [endoplasmic reticulum] + KLMA_30001_M9 [endoplasmic reticulum] -> 14 H+[endoplasmic reticulum] + 14 phosphate [endoplasmic reticulum] + 14 ADP [endoplasmic reticulum] + KLMA_30001_M9_misf [endoplasmic reticulum] | several | - | - | -
KLMA_30001_M9_ER demanosylation_s_ERAD3A_sec_Mns1p_complex | 3 H2O[endoplasmic reticulum] + KLMA_30001_M9_misf_G1 [endoplasmic reticulum] -> 3 D-mannose [endoplasmic reticulum] + KLMA_30001_M9_misf_G2 [endoplasmic reticulum] | several | - | - | -
KLMA_30001_M9_ERNG_FL_NG_Htm1p_Pdi1P complex ER demanosylation | 3 H2O[endoplasmic reticulum] + KLMA_30001_M9_misf_G2 [endoplasmic reticulum] -> 3 D-mannose [endoplasmic reticulum] + KLMA_30001_M9_misf_G3 [endoplasmic reticulum] | several | - | - | -
KLMA_40471_GPI_GPI transfer using sugar and lipid dispatched from misfolded GPI protein_GPIR_complex | 6-O-2-O-alpha-D-mannosyl-(1-2)-{alpha-D-mannosyl-2-O-((2-aminoethyl)phosphoryl)-(1-2)-alpha-D-mannosyl-(1-6)-2-O-((2-aminoethyl)phosphoryl)-alpha-D-mannosyl-(1-4)-alpha-D-glucosaminyl}-O-inositol-P-ceramide C (C26) [endoplasmic reticulum] + KLMA_40471 [endoplasmic reticulum] -> H2O[endoplasmic reticulum] + KLMA_40471_GPI_G6 [endoplasmic reticulum] | several | - | - | -
KLMA_40471_GPI_G6_ERNG_NG_OSTC_complex ER N-glycosylation | Glucose(3)Mannose(9)GlucoseNAc(2)-PP-dolichol [endoplasmic reticulum] + KLMA_40471_GPI_G6 [endoplasmic reticulum] -> dolichyl phosphate[endoplasmic reticulum] + KLMA_40471_GPI_G6_G3M9 [endoplasmic reticulum] | several | - | - | -
KLMA_40471_GPI_G6_ERNG_FLI_NG_Cwh41p_complex ER Glycan trimming I | H2O[endoplasmic reticulum] + KLMA_40471_GPI_G6_G3M9 [endoplasmic reticulum] -> D-glucose[endoplasmic reticulum] + KLMA_40471_GPI_G6_G2M9 [endoplasmic reticulum] | several | - | - | -
KLMA_40471_GPI_G6_ERNG_FLII_NG_Rot2p_complex ER Glycan trimming II | H2O[endoplasmic reticulum] + KLMA_40471_GPI_G6_G2M9 [endoplasmic reticulum] -> D-glucose[endoplasmic reticulum] + KLMA_40471_GPI_G6_G1M9 [endoplasmic reticulum] | several | - | - | -
KLMA_40471_GPI_G6_ERNG_FLIII_NG_Rot2p_complex ER Glycan trimming III | H2O[endoplasmic reticulum] + KLMA_40471_GPI_G6_G1M9 [endoplasmic reticulum] -> D-glucose[endoplasmic reticulum] + KLMA_40471_GPI_G6_M9 [endoplasmic reticulum] | several | - | - | -
KLMA_40471_GPI_G6_ERNG_FLIV_NG_Mns1p_complex ER demanosylation I | H2O[endoplasmic reticulum] + KLMA_40471_GPI_G6_M9 [endoplasmic reticulum] -> D-mannose [endoplasmic reticulum] + KLMA_40471_GPI_G6_M8 [endoplasmic reticulum] | several | - | - | -
KLMA_40471_GPI_G6_M8_COPII_GPI_ERGL1C_sec_Sec12p_Sar1p_Sec23p_Sec24p_Emp24p_Erp1p_Erp2p_Erv25p_Bos1p_Bet1p_complex Pre budding complex forming for GPI-anchored proteins | H2O[endoplasmic reticulum] + GTP [endoplasmic reticulum] + KLMA_40471_GPI_G6_M8 [endoplasmic reticulum] -> H+[endoplasmic reticulum] + GDP [endoplasmic reticulum] + phosphate [endoplasmic reticulum] + KLMA_40471_GPI_G6_M8_GPI_G1_COP [endoplasmic reticulum] | several | - | - | -
KLMA_40471_GPI_G6_M8_COPII_GPI_ERGLB_Sec13p_Sec31p_Sec16p_Sed4p_Sec5p_Sec17p COPII formation | KLMA_40471_GPI_G6_M8_GPI_G1_COP [endoplasmic reticulum] -> KLMA 40471 GPI G6 M8 GPI G2 COP [cytoplasm] | several | - | - | -
KLMA_40471_GPI_G6_M8_COPII_GPI_ERGLB_Ypt1p_Uso1p_bug1p_Bet3p_Bet5p_Trs20p_Trs23p_Trs31p_Trs33p COPII fusion | H2O [cytoplasm] + GTP [cytoplasm] + KLMA 40471 GPI G6 M8 GPI G2 COP [cytoplasm] -> H+ [cytoplasm] + phosphate [cytoplasm] + GDP [cytoplasm] + KLMA 40471 GPI G6 M8[Golgi] [Golgi] | several | - | - | -
KLMA 40471 GPI G6 M9 ERAD misfold sec Kar2p complex | 7 H2O[endoplasmic reticulum] + 7 ATP [endoplasmic reticulum] + KLMA_40471_GPI_G6_M9 [endoplasmic reticulum] -> 7 H+[endoplasmic reticulum] + 7 phosphate [endoplasmic reticulum] + 7 ADP [endoplasmic reticulum] + KLMA_40471_GPI_G6_M9_misf [endoplasmic reticulum] | several | - | - | -
KLMA 30001 M9 cycle accumulation sec acc kar2p complex | 140 H2O[endoplasmic reticulum] + 140 ATP [endoplasmic reticulum] + KLMA_30001_M9_misf2 [endoplasmic reticulum] -> 140 H+[endoplasmic reticulum] + 140 phosphate [endoplasmic reticulum] + 140 ADP [endoplasmic reticulum] + KLMA_30001_M9_misfolding_acc [endoplasmic reticulum] | several | - | - | -
KLMA 30010 ERAD misfold sec Kar2p complex | 15 H2O[endoplasmic reticulum] + 15 ATP [endoplasmic reticulum] + KLMA_30010 [endoplasmic reticulum] -> 15 H+[endoplasmic reticulum] + 15 phosphate [endoplasmic reticulum] + 15 ADP [endoplasmic reticulum] + KLMA_30010_misf [endoplasmic reticulum] | several | - | - | -
KLMA 30010 cycle accumulation sec acc kar2p complex | 150 H2O[endoplasmic reticulum] + 150 ATP [endoplasmic reticulum] + KLMA_30010_misf2 [endoplasmic reticulum] -> 150 H+[endoplasmic reticulum] + 150 phosphate [endoplasmic reticulum] + 150 ADP [endoplasmic reticulum] + KLMA_30010_misfolding_acc [endoplasmic reticulum] | several | - | - | -
KLMA_30010_COPII_TransM_ERGL1B_sec_Sec12p_Sar1p_Sec23p_Sec24p_Bet1p_Bos1p_complex Pre budding complex forming for soluble proteins | H2O[endoplasmic reticulum] + GTP [endoplasmic reticulum] + KLMA_30010 [endoplasmic reticulum] -> H+[endoplasmic reticulum] + GDP [endoplasmic reticulum] + phosphate [endoplasmic reticulum] + KLMA_30010_COP_coated [endoplasmic reticulum] | several | - | - | -
KLMA_30010_COPII_common_ERGLA_Sec12p_Sar1p_Sec23p_Sec24p_Erv29p COPII formation | KLMA_30010_COP_coated [endoplasmic reticulum] -> KLMA 30010 COP coated [cytoplasm] | several | - | - | -
KLMA_30010_COPII_common_ERGLA_Ypt1p_Uso1p_bug1p_Bet3p_Bet5p_Trs20p_Trs23p_Trs31p_Trs33p COPII fusion | H2O [cytoplasm] + GTP [cytoplasm] + KLMA 30010 COP coated [cytoplasm] -> H+ [cytoplasm] + phosphate [cytoplasm] + GDP [cytoplasm] + KLMA_30010[Golgi] [Golgi] | several | - | - | -
KLMA 30017 ERAD misfold sec Kar2p complex | 14 H2O[endoplasmic reticulum] + 14 ATP [endoplasmic reticulum] + KLMA_30017 [endoplasmic reticulum] -> 14 H+[endoplasmic reticulum] + 14 phosphate [endoplasmic reticulum] + 14 ADP [endoplasmic reticulum] + KLMA_30017_misf [endoplasmic reticulum] | several | - | - | -
KLMA 30017 cycle accumulation sec acc kar2p complex | 140 H2O[endoplasmic reticulum] + 140 ATP [endoplasmic reticulum] + KLMA_30017_misf2 [endoplasmic reticulum] -> 140 H+[endoplasmic reticulum] + 140 phosphate [endoplasmic reticulum] + 140 ADP [endoplasmic reticulum] + KLMA_30017_misfolding_acc [endoplasmic reticulum] | several | - | - | -
KLMA_30017_COPII_TransM_ERGL1B_sec_Sec12p_Sar1p_Sec23p_Sec24p_Bet1p_Bos1p_complex Pre budding complex forming for soluble proteins | H2O[endoplasmic reticulum] + GTP [endoplasmic reticulum] + KLMA_30017 [endoplasmic reticulum] -> H+[endoplasmic reticulum] + GDP [endoplasmic reticulum] + phosphate [endoplasmic reticulum] + KLMA_30017_COP_coated [endoplasmic reticulum] | several | - | - | -
KLMA_30017_COPII_common_ERGLA_Sec12p_Sar1p_Sec23p_Sec24p_Erv29p COPII formation | KLMA_30017_COP_coated [endoplasmic reticulum] -> KLMA 30017 COP coated [cytoplasm] | several | - | - | -
KLMA_30017_COPII_common_ERGLA_Ypt1p_Uso1p_bug1p_Bet3p_Bet5p_Trs20p_Trs23p_Trs31p_Trs33p COPII fusion | H2O [cytoplasm] + GTP [cytoplasm] + KLMA 30017 COP coated [cytoplasm] -> H+ [cytoplasm] + phosphate [cytoplasm] + GDP [cytoplasm] + KLMA_30017[Golgi] [Golgi] | several | - | - | -
KLMA_30019_ERNG_FLI_NG_Cwh41p_complex ER Glycan trimming I | 2 H2O[endoplasmic reticulum] + KLMA_30019_G3M9 [endoplasmic reticulum] -> 2 D-glucose[endoplasmic reticulum] + KLMA_30019_G2M9 [endoplasmic reticulum] | several | - | - | -
KLMA_30019_ERNG_FLII_NG_Rot2p_complex ER Glycan trimming II | 2 H2O[endoplasmic reticulum] + KLMA_30019_G2M9 [endoplasmic reticulum] -> 2 D-glucose[endoplasmic reticulum] + KLMA_30019_G1M9 [endoplasmic reticulum] | several | - | - | -
KLMA_30019_ERNG_FLIII_NG_Rot2p_complex ER Glycan trimming III | 2 H2O[endoplasmic reticulum] + KLMA_30019_G1M9 [endoplasmic reticulum] -> 2 D-glucose[endoplasmic reticulum] + KLMA_30019_M9 [endoplasmic reticulum] | several | - | - | -
KLMA_30019_ERNG_FLIV_NG_Mns1p_complex ER demanosylation I | 2 H2O[endoplasmic reticulum] + KLMA_30019_M9 [endoplasmic reticulum] -> 2 D-mannose [endoplasmic reticulum] + KLMA_30019_M8 [endoplasmic reticulum] | several | - | - | -
KLMA_30019_M8_s_COPII_normal_ERGL1A_sec_Sec12p_Sar1p_Sec23p_Sec24p_Erv29p_Bet1p_Bos1p_complex Pre budding complex forming for soluble proteins | H2O[endoplasmic reticulum] + GTP [endoplasmic reticulum] + KLMA_30019_M8 [endoplasmic reticulum] -> H+[endoplasmic reticulum] + GDP [endoplasmic reticulum] + phosphate [endoplasmic reticulum] + KLMA_30019_M8_COP_coated [endoplasmic reticulum] | several | - | - | -
KLMA_30019_M8_COPII_common_ERGLA_Sec12p_Sar1p_Sec23p_Sec24p_Erv29p COPII formation | KLMA_30019_M8_COP_coated [endoplasmic reticulum] -> KLMA 30019 M8 COP coated [cytoplasm] | several | - | - | -
KLMA_30019_M8_COPII_common_ERGLA_Ypt1p_Uso1p_bug1p_Bet3p_Bet5p_Trs20p_Trs23p_Trs31p_Trs33p COPII fusion | H2O [cytoplasm] + GTP [cytoplasm] + KLMA 30019 M8 COP coated [cytoplasm] -> H+ [cytoplasm] + phosphate [cytoplasm] + GDP [cytoplasm] + KLMA 30019 M8[Golgi] [Golgi] | several | - | - | -
KLMA 30019 M9 ERAD misfold sec Kar2p complex | 13 H2O[endoplasmic reticulum] + 13 ATP [endoplasmic reticulum] + KLMA_30019_M9 [endoplasmic reticulum] -> 13 H+[endoplasmic reticulum] + 13 phosphate [endoplasmic reticulum] + 13 ADP [endoplasmic reticulum] + KLMA_30019_M9_misf [endoplasmic reticulum] | several | - | - | -
KLMA_30019_M9_ER demanosylation_s_ERAD3A_sec_Mns1p_complex | 2 H2O[endoplasmic reticulum] + KLMA_30019_M9_misf_G1 [endoplasmic reticulum] -> 2 D-mannose [endoplasmic reticulum] + KLMA_30019_M9_misf_G2 [endoplasmic reticulum] | several | - | - | -
KLMA_30019_M9_ERNG_FL_NG_Htm1p_Pdi1P complex ER demanosylation | 2 H2O[endoplasmic reticulum] + KLMA_30019_M9_misf_G2 [endoplasmic reticulum] -> 2 D-mannose [endoplasmic reticulum] + KLMA_30019_M9_misf_G3 [endoplasmic reticulum] | several | - | - | -
KLMA 30019 M9 cycle accumulation sec acc kar2p complex | 130 H2O[endoplasmic reticulum] + 130 ATP [endoplasmic reticulum] + KLMA_30019_M9_misf2 [endoplasmic reticulum] -> 130 H+[endoplasmic reticulum] + 130 phosphate [endoplasmic reticulum] + 130 ADP [endoplasmic reticulum] + KLMA_30019_M9_misfolding_acc [endoplasmic reticulum] | several | - | - | -
KLMA_30028_OG_M1_ERNG_FLI_NG_Cwh41p_complex ER Glycan trimming I | 2 H2O[endoplasmic reticulum] + KLMA_30028_OG_M1_G3M9 [endoplasmic reticulum] -> 2 D-glucose[endoplasmic reticulum] + KLMA_30028_OG_M1_G2M9 [endoplasmic reticulum] | several | - | - | -
KLMA_30028_OG_M1_ERNG_FLII_NG_Rot2p_complex ER Glycan trimming II | 2 H2O[endoplasmic reticulum] + KLMA_30028_OG_M1_G2M9 [endoplasmic reticulum] -> 2 D-glucose[endoplasmic reticulum] + KLMA_30028_OG_M1_G1M9 [endoplasmic reticulum] | several | - | - | -
KLMA_30028_OG_M1_ERNG_FLIII_NG_Rot2p_complex ER Glycan trimming III | 2 H2O[endoplasmic reticulum] + KLMA_30028_OG_M1_G1M9 [endoplasmic reticulum] -> 2 D-glucose[endoplasmic reticulum] + KLMA_30028_OG_M1_M9 [endoplasmic reticulum] | several | - | - | -
KLMA_30028_OG_M1_ERNG_FLIV_NG_Mns1p_complex ER demanosylation I | 2 H2O[endoplasmic reticulum] + KLMA_30028_OG_M1_M9 [endoplasmic reticulum] -> 2 D-mannose [endoplasmic reticulum] + KLMA_30028_OG_M1_M8 [endoplasmic reticulum] | several | - | - | -
KLMA_30028_OG_M1_M8_COPII_TransM_ERGL1B_sec_Sec12p_Sar1p_Sec23p_Sec24p_Bet1p_Bos1p_complex Pre budding complex forming for soluble proteins | H2O[endoplasmic reticulum] + GTP [endoplasmic reticulum] + KLMA_30028_OG_M1_M8 [endoplasmic reticulum] -> H+[endoplasmic reticulum] + GDP [endoplasmic reticulum] + phosphate [endoplasmic reticulum] + KLMA_30028_OG_M1_M8_COP_coated [endoplasmic reticulum] | several | - | - | -
KLMA_30028_OG_M1_M8_COPII_common_ERGLA_Sec12p_Sar1p_Sec23p_Sec24p_Erv29p COPII formation | KLMA_30028_OG_M1_M8_COP_coated [endoplasmic reticulum] -> KLMA 30028 OG M1 M8 COP coated [cytoplasm] | several | - | - | -
KLMA_30028_OG_M1_M8_COPII_common_ERGLA_Ypt1p_Uso1p_bug1p_Bet3p_Bet5p_Trs20p_Trs23p_Trs31p_Trs33p COPII fusion | H2O [cytoplasm] + GTP [cytoplasm] + KLMA 30028 OG M1 M8 COP coated [cytoplasm] -> H+ [cytoplasm] + phosphate [cytoplasm] + GDP [cytoplasm] + KLMA 30028 OG M1 M8[Golgi] [Golgi] | several | - | - | -
KLMA 30028 OG M1 M9 ERAD misfold sec Kar2p complex | 16 H2O[endoplasmic reticulum] + 16 ATP [endoplasmic reticulum] + KLMA_30028_OG_M1_M9 [endoplasmic reticulum] -> 16 H+[endoplasmic reticulum] + 16 phosphate [endoplasmic reticulum] + 16 ADP [endoplasmic reticulum] + KLMA_30028_OG_M1_M9_misf [endoplasmic reticulum] | several | - | - | -
KLMA_30028_OG_M1_M9_ER demanosylation_s_ERAD3A_sec_Mns1p_complex | 2 H2O[endoplasmic reticulum] + KLMA_30028_OG_M1_M9_misf_G1 [endoplasmic reticulum] -> 2 D-mannose [endoplasmic reticulum] + KLMA_30028_OG_M1_M9_misf_G2 [endoplasmic reticulum] | several | - | - | -
KLMA_30028_OG_M1_M9_ERNG_FL_NG_Htm1p_Pdi1P complex ER demanosylation | 2 H2O[endoplasmic reticulum] + KLMA_30028_OG_M1_M9_misf_G2 [endoplasmic reticulum] -> 2 D-mannose [endoplasmic reticulum] + KLMA_30028_OG_M1_M9_misf_G3 [endoplasmic reticulum] | several | - | - | -
KLMA 30028 OG M1 M9 cycle accumulation sec acc kar2p complex | 160 H2O[endoplasmic reticulum] + 160 ATP [endoplasmic reticulum] + KLMA_30028_OG_M1_M9_misf2 [endoplasmic reticulum] -> 160 H+[endoplasmic reticulum] + 160 phosphate [endoplasmic reticulum] + 160 ADP [endoplasmic reticulum] + KLMA_30028_OG_M1_M9_misfolding_acc [endoplasmic reticulum] | several | - | - | -
KLMA_30031_OG_M1_ERNG_FLI_NG_Cwh41p_complex ER Glycan trimming I | H2O[endoplasmic reticulum] + KLMA_30031_OG_M1_G3M9 [endoplasmic reticulum] -> D-glucose[endoplasmic reticulum] + KLMA_30031_OG_M1_G2M9 [endoplasmic reticulum] | several | - | - | -
KLMA_30031_OG_M1_ERNG_FLII_NG_Rot2p_complex ER Glycan trimming II | H2O[endoplasmic reticulum] + KLMA_30031_OG_M1_G2M9 [endoplasmic reticulum] -> D-glucose[endoplasmic reticulum] + KLMA_30031_OG_M1_G1M9 [endoplasmic reticulum] | several | - | - | -
KLMA_30031_OG_M1_ERNG_FLIII_NG_Rot2p_complex ER Glycan trimming III | H2O[endoplasmic reticulum] + KLMA_30031_OG_M1_G1M9 [endoplasmic reticulum] -> D-glucose[endoplasmic reticulum] + KLMA_30031_OG_M1_M9 [endoplasmic reticulum] | several | - | - | -
KLMA_30031_OG_M1_ERNG_FLIV_NG_Mns1p_complex ER demanosylation I | H2O[endoplasmic reticulum] + KLMA_30031_OG_M1_M9 [endoplasmic reticulum] -> D-mannose [endoplasmic reticulum] + KLMA_30031_OG_M1_M8 [endoplasmic reticulum] | several | - | - | -
KLMA_30031_OG_M1_M8_COPII_TransM_ERGL1B_sec_Sec12p_Sar1p_Sec23p_Sec24p_Bet1p_Bos1p_complex Pre budding complex forming for soluble proteins | H2O[endoplasmic reticulum] + GTP [endoplasmic reticulum] + KLMA_30031_OG_M1_M8 [endoplasmic reticulum] -> H+[endoplasmic reticulum] + GDP [endoplasmic reticulum] + phosphate [endoplasmic reticulum] + KLMA_30031_OG_M1_M8_COP_coated [endoplasmic reticulum] | several | - | - | -
KLMA_30031_OG_M1_M8_COPII_common_ERGLA_Sec12p_Sar1p_Sec23p_Sec24p_Erv29p COPII formation | KLMA_30031_OG_M1_M8_COP_coated [endoplasmic reticulum] -> KLMA 30031 OG M1 M8 COP coated [cytoplasm] | several | - | - | -
KLMA_30031_OG_M1_M8_COPII_common_ERGLA_Ypt1p_Uso1p_bug1p_Bet3p_Bet5p_Trs20p_Trs23p_Trs31p_Trs33p COPII fusion | H2O [cytoplasm] + GTP [cytoplasm] + KLMA 30031 OG M1 M8 COP coated [cytoplasm] -> H+ [cytoplasm] + phosphate [cytoplasm] + GDP [cytoplasm] + KLMA 30031 OG M1 M8[Golgi] [Golgi] | several | - | - | -
KLMA 30031 OG M1 M9 ERAD misfold sec Kar2p complex | 10 H2O[endoplasmic reticulum] + 10 ATP [endoplasmic reticulum] + KLMA_30031_OG_M1_M9 [endoplasmic reticulum] -> 10 H+[endoplasmic reticulum] + 10 phosphate [endoplasmic reticulum] + 10 ADP [endoplasmic reticulum] + KLMA_30031_OG_M1_M9_misf [endoplasmic reticulum] | several | - | - | -
KLMA_30031_OG_M1_M9_ER demanosylation_s_ERAD3A_sec_Mns1p_complex | H2O[endoplasmic reticulum] + KLMA_30031_OG_M1_M9_misf_G1 [endoplasmic reticulum] -> D-mannose [endoplasmic reticulum] + KLMA_30031_OG_M1_M9_misf_G2 [endoplasmic reticulum] | several | - | - | -
KLMA_30031_OG_M1_M9_ERNG_FL_NG_Htm1p_Pdi1P complex ER demanosylation | H2O[endoplasmic reticulum] + KLMA_30031_OG_M1_M9_misf_G2 [endoplasmic reticulum] -> D-mannose [endoplasmic reticulum] + KLMA_30031_OG_M1_M9_misf_G3 [endoplasmic reticulum] | several | - | - | -
KLMA 30031 OG M1 M9 cycle accumulation sec acc kar2p complex | 100 H2O[endoplasmic reticulum] + 100 ATP [endoplasmic reticulum] + KLMA_30031_OG_M1_M9_misf2 [endoplasmic reticulum] -> 100 H+[endoplasmic reticulum] + 100 phosphate [endoplasmic reticulum] + 100 ADP [endoplasmic reticulum] + KLMA_30031_OG_M1_M9_misfolding_acc [endoplasmic reticulum] | several | - | - | -
KLMA_30034_ERNG_FLI_NG_Cwh41p_complex ER Glycan trimming I | 8 H2O[endoplasmic reticulum] + KLMA_30034_G3M9 [endoplasmic reticulum] -> 8 D-glucose[endoplasmic reticulum] + KLMA_30034_G2M9 [endoplasmic reticulum] | several | - | - | -
KLMA_30034_ERNG_FLII_NG_Rot2p_complex ER Glycan trimming II | 8 H2O[endoplasmic reticulum] + KLMA_30034_G2M9 [endoplasmic reticulum] -> 8 D-glucose[endoplasmic reticulum] + KLMA_30034_G1M9 [endoplasmic reticulum] | several | - | - | -
KLMA_30034_ERNG_FLIII_NG_Rot2p_complex ER Glycan trimming III | 8 H2O[endoplasmic reticulum] + KLMA_30034_G1M9 [endoplasmic reticulum] -> 8 D-glucose[endoplasmic reticulum] + KLMA_30034_M9 [endoplasmic reticulum] | several | - | - | -
KLMA_30034_ERNG_FLIV_NG_Mns1p_complex ER demanosylation I | 8 H2O[endoplasmic reticulum] + KLMA_30034_M9 [endoplasmic reticulum] -> 8 D-mannose [endoplasmic reticulum] + KLMA_30034_M8 [endoplasmic reticulum] | several | - | - | -
KLMA_30034_M8_COPII_TransM_ERGL1B_sec_Sec12p_Sar1p_Sec23p_Sec24p_Bet1p_Bos1p_complex Pre budding complex forming for soluble proteins | H2O[endoplasmic reticulum] + GTP [endoplasmic reticulum] + KLMA_30034_M8 [endoplasmic reticulum] -> H+[endoplasmic reticulum] + GDP [endoplasmic reticulum] + phosphate [endoplasmic reticulum] + KLMA_30034_M8_COP_coated [endoplasmic reticulum] | several | - | - | -
KLMA_30034_M8_COPII_common_ERGLA_Sec12p_Sar1p_Sec23p_Sec24p_Erv29p COPII formation | KLMA_30034_M8_COP_coated [endoplasmic reticulum] -> KLMA 30034 M8 COP coated [cytoplasm] | several | - | - | -
KLMA_30034_M8_COPII_common_ERGLA_Ypt1p_Uso1p_bug1p_Bet3p_Bet5p_Trs20p_Trs23p_Trs31p_Trs33p COPII fusion | H2O [cytoplasm] + GTP [cytoplasm] + KLMA 30034 M8 COP coated [cytoplasm] -> H+ [cytoplasm] + phosphate [cytoplasm] + GDP [cytoplasm] + KLMA 30034 M8[Golgi] [Golgi] | several | - | - | -
KLMA 30034 M9 ERAD misfold sec Kar2p complex | 32 H2O[endoplasmic reticulum] + 32 ATP [endoplasmic reticulum] + KLMA_30034_M9 [endoplasmic reticulum] -> 32 H+[endoplasmic reticulum] + 32 phosphate [endoplasmic reticulum] + 32 ADP [endoplasmic reticulum] + KLMA_30034_M9_misf [endoplasmic reticulum] | several | - | - | -
KLMA_30034_M9_ER demanosylation_s_ERAD3A_sec_Mns1p_complex | 8 H2O[endoplasmic reticulum] + KLMA_30034_M9_misf_G1 [endoplasmic reticulum] -> 8 D-mannose [endoplasmic reticulum] + KLMA_30034_M9_misf_G2 [endoplasmic reticulum] | several | - | - | -
KLMA_30034_M9_ERNG_FL_NG_Htm1p_Pdi1P complex ER demanosylation | 8 H2O[endoplasmic reticulum] + KLMA_30034_M9_misf_G2 [endoplasmic reticulum] -> 8 D-mannose [endoplasmic reticulum] + KLMA_30034_M9_misf_G3 [endoplasmic reticulum] | several | - | - | -
KLMA 30034 M9 cycle accumulation sec acc kar2p complex | 320 H2O[endoplasmic reticulum] + 320 ATP [endoplasmic reticulum] + KLMA_30034_M9_misf2 [endoplasmic reticulum] -> 320 H+[endoplasmic reticulum] + 320 phosphate [endoplasmic reticulum] + 320 ADP [endoplasmic reticulum] + KLMA_30034_M9_misfolding_acc [endoplasmic reticulum] | several | - | - | -
KLMA 30035 ERAD misfold sec Kar2p complex | 5 H2O[endoplasmic reticulum] + 5 ATP [endoplasmic reticulum] + KLMA_30035 [endoplasmic reticulum] -> 5 H+[endoplasmic reticulum] + 5 phosphate [endoplasmic reticulum] + 5 ADP [endoplasmic reticulum] + KLMA_30035_misf [endoplasmic reticulum] | several | - | - | -
KLMA 30035 cycle accumulation sec acc kar2p complex | 50 H2O[endoplasmic reticulum] + 50 ATP [endoplasmic reticulum] + KLMA_30035_misf2 [endoplasmic reticulum] -> 50 H+[endoplasmic reticulum] + 50 phosphate [endoplasmic reticulum] + 50 ADP [endoplasmic reticulum] + KLMA_30035_misfolding_acc [endoplasmic reticulum] | several | - | - | -
KLMA_30035_COPII_TransM_ERGL1B_sec_Sec12p_Sar1p_Sec23p_Sec24p_Bet1p_Bos1p_complex Pre budding complex forming for soluble proteins | H2O[endoplasmic reticulum] + GTP [endoplasmic reticulum] + KLMA_30035 [endoplasmic reticulum] -> H+[endoplasmic reticulum] + GDP [endoplasmic reticulum] + phosphate [endoplasmic reticulum] + KLMA_30035_COP_coated [endoplasmic reticulum] | several | - | - | -
KLMA_30035_COPII_common_ERGLA_Sec12p_Sar1p_Sec23p_Sec24p_Erv29p COPII formation | KLMA_30035_COP_coated [endoplasmic reticulum] -> KLMA 30035 COP coated [cytoplasm] | several | - | - | -
KLMA_30035_COPII_common_ERGLA_Ypt1p_Uso1p_bug1p_Bet3p_Bet5p_Trs20p_Trs23p_Trs31p_Trs33p COPII fusion | H2O [cytoplasm] + GTP [cytoplasm] + KLMA 30035 COP coated [cytoplasm] -> H+ [cytoplasm] + phosphate [cytoplasm] + GDP [cytoplasm] + KLMA_30035[Golgi] [Golgi] | several | - | - | -
KLMA_30063_ERNG_FLI_NG_Cwh41p_complex ER Glycan trimming I | H2O[endoplasmic reticulum] + KLMA_30063_G3M9 [endoplasmic reticulum] -> D-glucose[endoplasmic reticulum] + KLMA_30063_G2M9 [endoplasmic reticulum] | several | - | - | -
KLMA_30063_ERNG_FLII_NG_Rot2p_complex ER Glycan trimming II | H2O[endoplasmic reticulum] + KLMA_30063_G2M9 [endoplasmic reticulum] -> D-glucose[endoplasmic reticulum] + KLMA_30063_G1M9 [endoplasmic reticulum] | several | - | - | -
KLMA_30063_ERNG_FLIII_NG_Rot2p_complex ER Glycan trimming III | H2O[endoplasmic reticulum] + KLMA_30063_G1M9 [endoplasmic reticulum] -> D-glucose[endoplasmic reticulum] + KLMA_30063_M9 [endoplasmic reticulum] | several | - | - | -
KLMA_30063_ERNG_FLIV_NG_Mns1p_complex ER demanosylation I | H2O[endoplasmic reticulum] + KLMA_30063_M9 [endoplasmic reticulum] -> D-mannose [endoplasmic reticulum] + KLMA_30063_M8 [endoplasmic reticulum] | several | - | - | -
KLMA_30063_M8_COPII_TransM_ERGL1B_sec_Sec12p_Sar1p_Sec23p_Sec24p_Bet1p_Bos1p_complex Pre budding complex forming for soluble proteins | H2O[endoplasmic reticulum] + GTP [endoplasmic reticulum] + KLMA_30063_M8 [endoplasmic reticulum] -> H+[endoplasmic reticulum] + GDP [endoplasmic reticulum] + phosphate [endoplasmic reticulum] + KLMA_30063_M8_COP_coated [endoplasmic reticulum] | several | - | - | -
KLMA_30063_M8_COPII_common_ERGLA_Sec12p_Sar1p_Sec23p_Sec24p_Erv29p COPII formation | KLMA_30063_M8_COP_coated [endoplasmic reticulum] -> KLMA 30063 M8 COP coated [cytoplasm] | several | - | - | -
KLMA_30063_M8_COPII_common_ERGLA_Ypt1p_Uso1p_bug1p_Bet3p_Bet5p_Trs20p_Trs23p_Trs31p_Trs33p COPII fusion | H2O [cytoplasm] + GTP [cytoplasm] + KLMA 30063 M8 COP coated [cytoplasm] -> H+ [cytoplasm] + phosphate [cytoplasm] + GDP [cytoplasm] + KLMA 30063 M8[Golgi] [Golgi] | several | - | - | -
KLMA 30063 M9 ERAD misfold sec Kar2p complex | 10 H2O[endoplasmic reticulum] + 10 ATP [endoplasmic reticulum] + KLMA_30063_M9 [endoplasmic reticulum] -> 10 H+[endoplasmic reticulum] + 10 phosphate [endoplasmic reticulum] + 10 ADP [endoplasmic reticulum] + KLMA_30063_M9_misf [endoplasmic reticulum] | several | - | - | -
KLMA_40539_GPI_GPI transfer using sugar and lipid dispatched from misfolded GPI protein_GPIR_complex | 6-O-2-O-alpha-D-mannosyl-(1-2)-{alpha-D-mannosyl-2-O-((2-aminoethyl)phosphoryl)-(1-2)-alpha-D-mannosyl-(1-6)-2-O-((2-aminoethyl)phosphoryl)-alpha-D-mannosyl-(1-4)-alpha-D-glucosaminyl}-O-inositol-P-ceramide C (C26) [endoplasmic reticulum] + KLMA_40539 [endoplasmic reticulum] -> H2O[endoplasmic reticulum] + KLMA_40539_GPI_G6 [endoplasmic reticulum] | several | - | - | -
KLMA_40539_GPI_G6_ERNG_NG_OSTC_complex ER N-glycosylation | 2 Glucose(3)Mannose(9)GlucoseNAc(2)-PP-dolichol [endoplasmic reticulum] + KLMA_40539_GPI_G6 [endoplasmic reticulum] -> 2 dolichyl phosphate[endoplasmic reticulum] + KLMA_40539_GPI_G6_G3M9 [endoplasmic reticulum] | several | - | - | -
KLMA_40539_GPI_G6_ERNG_FLI_NG_Cwh41p_complex ER Glycan trimming I | 2 H2O[endoplasmic reticulum] + KLMA_40539_GPI_G6_G3M9 [endoplasmic reticulum] -> 2 D-glucose[endoplasmic reticulum] + KLMA_40539_GPI_G6_G2M9 [endoplasmic reticulum] | several | - | - | -
KLMA_40539_GPI_G6_ERNG_FLII_NG_Rot2p_complex ER Glycan trimming II | 2 H2O[endoplasmic reticulum] + KLMA_40539_GPI_G6_G2M9 [endoplasmic reticulum] -> 2 D-glucose[endoplasmic reticulum] + KLMA_40539_GPI_G6_G1M9 [endoplasmic reticulum] | several | - | - | -
KLMA_40539_GPI_G6_ERNG_FLIII_NG_Rot2p_complex ER Glycan trimming III | 2 H2O[endoplasmic reticulum] + KLMA_40539_GPI_G6_G1M9 [endoplasmic reticulum] -> 2 D-glucose[endoplasmic reticulum] + KLMA_40539_GPI_G6_M9 [endoplasmic reticulum] | several | - | - | -
KLMA_40539_GPI_G6_ERNG_FLIV_NG_Mns1p_complex ER demanosylation I | 2 H2O[endoplasmic reticulum] + KLMA_40539_GPI_G6_M9 [endoplasmic reticulum] -> 2 D-mannose [endoplasmic reticulum] + KLMA_40539_GPI_G6_M8 [endoplasmic reticulum] | several | - | - | -
KLMA_40539_GPI_G6_M8_COPII_GPI_ERGL1C_sec_Sec12p_Sar1p_Sec23p_Sec24p_Emp24p_Erp1p_Erp2p_Erv25p_Bos1p_Bet1p_complex Pre budding complex forming for GPI-anchored proteins | H2O[endoplasmic reticulum] + GTP [endoplasmic reticulum] + KLMA_40539_GPI_G6_M8 [endoplasmic reticulum] -> H+[endoplasmic reticulum] + GDP [endoplasmic reticulum] + phosphate [endoplasmic reticulum] + KLMA_40539_GPI_G6_M8_GPI_G1_COP [endoplasmic reticulum] | several | - | - | -
KLMA_40539_GPI_G6_M8_COPII_GPI_ERGLB_Sec13p_Sec31p_Sec16p_Sed4p_Sec5p_Sec17p COPII formation | KLMA_40539_GPI_G6_M8_GPI_G1_COP [endoplasmic reticulum] -> KLMA 40539 GPI G6 M8 GPI G2 COP [cytoplasm] | several | - | - | -
KLMA_40539_GPI_G6_M8_COPII_GPI_ERGLB_Ypt1p_Uso1p_bug1p_Bet3p_Bet5p_Trs20p_Trs23p_Trs31p_Trs33p COPII fusion | H2O [cytoplasm] + GTP [cytoplasm] + KLMA 40539 GPI G6 M8 GPI G2 COP [cytoplasm] -> H+ [cytoplasm] + phosphate [cytoplasm] + GDP [cytoplasm] + KLMA 40539 GPI G6 M8[Golgi] [Golgi] | several | - | - | -
KLMA 40539 GPI G6 M9 ERAD misfold sec Kar2p complex | 13 H2O[endoplasmic reticulum] + 13 ATP [endoplasmic reticulum] + KLMA_40539_GPI_G6_M9 [endoplasmic reticulum] -> 13 H+[endoplasmic reticulum] + 13 phosphate [endoplasmic reticulum] + 13 ADP [endoplasmic reticulum] + KLMA_40539_GPI_G6_M9_misf [endoplasmic reticulum] | several | - | - | -
KLMA_30063_M9_ER demanosylation_s_ERAD3A_sec_Mns1p_complex | H2O[endoplasmic reticulum] + KLMA_30063_M9_misf_G1 [endoplasmic reticulum] -> D-mannose [endoplasmic reticulum] + KLMA_30063_M9_misf_G2 [endoplasmic reticulum] | several | - | - | -
KLMA_30063_M9_ERNG_FL_NG_Htm1p_Pdi1P complex ER demanosylation | H2O[endoplasmic reticulum] + KLMA_30063_M9_misf_G2 [endoplasmic reticulum] -> D-mannose [endoplasmic reticulum] + KLMA_30063_M9_misf_G3 [endoplasmic reticulum] | several | - | - | -
KLMA 30063 M9 cycle accumulation sec acc kar2p complex | 100 H2O[endoplasmic reticulum] + 100 ATP [endoplasmic reticulum] + KLMA_30063_M9_misf2 [endoplasmic reticulum] -> 100 H+[endoplasmic reticulum] + 100 phosphate [endoplasmic reticulum] + 100 ADP [endoplasmic reticulum] + KLMA_30063_M9_misfolding_acc [endoplasmic reticulum] | several | - | - | -
KLMA 30073 ERAD misfold sec Kar2p complex | 14 H2O[endoplasmic reticulum] + 14 ATP [endoplasmic reticulum] + KLMA_30073 [endoplasmic reticulum] -> 14 H+[endoplasmic reticulum] + 14 phosphate [endoplasmic reticulum] + 14 ADP [endoplasmic reticulum] + KLMA_30073_misf [endoplasmic reticulum] | several | - | - | -
KLMA 30073 cycle accumulation sec acc kar2p complex | 140 H2O[endoplasmic reticulum] + 140 ATP [endoplasmic reticulum] + KLMA_30073_misf2 [endoplasmic reticulum] -> 140 H+[endoplasmic reticulum] + 140 phosphate [endoplasmic reticulum] + 140 ADP [endoplasmic reticulum] + KLMA_30073_misfolding_acc [endoplasmic reticulum] | several | - | - | -
KLMA_30073_COPII_TransM_ERGL1B_sec_Sec12p_Sar1p_Sec23p_Sec24p_Bet1p_Bos1p_complex Pre budding complex forming for soluble proteins | H2O[endoplasmic reticulum] + GTP [endoplasmic reticulum] + KLMA_30073 [endoplasmic reticulum] -> H+[endoplasmic reticulum] + GDP [endoplasmic reticulum] + phosphate [endoplasmic reticulum] + KLMA_30073_COP_coated [endoplasmic reticulum] | several | - | - | -
KLMA_30073_COPII_common_ERGLA_Sec12p_Sar1p_Sec23p_Sec24p_Erv29p COPII formation | KLMA_30073_COP_coated [endoplasmic reticulum] -> KLMA 30073 COP coated [cytoplasm] | several | - | - | -
KLMA_30073_COPII_common_ERGLA_Ypt1p_Uso1p_bug1p_Bet3p_Bet5p_Trs20p_Trs23p_Trs31p_Trs33p COPII fusion | H2O [cytoplasm] + GTP [cytoplasm] + KLMA 30073 COP coated [cytoplasm] -> H+ [cytoplasm] + phosphate [cytoplasm] + GDP [cytoplasm] + KLMA_30073[Golgi] [Golgi] | several | - | - | -
KLMA_30093_ERNG_FLI_NG_Cwh41p_complex ER Glycan trimming I | 2 H2O[endoplasmic reticulum] + KLMA_30093_G3M9 [endoplasmic reticulum] -> 2 D-glucose[endoplasmic reticulum] + KLMA_30093_G2M9 [endoplasmic reticulum] | several | - | - | -

Subsystem: Transport